4-aminobutanoate degradation V in an organism or community that the file does not name
Subsystem of GCA_042849935.1 (dienerlab/2026_strain_course), a genome-scale metabolic model of an organism or community that the file does not name. It holds 4 reactions and 10 genes.

- H2O + NAD + L-Glutamate <-> H+ + NADH + 2-Oxoglutarate + NH3 in the cytosol. L-Glutamate:NAD+ oxidoreductase (deaminating) (EC 1.4.1.3), encoded by BAABZL010000001_1_5790. KEGG R00243; MetaNetX MNXR100085.
- 2 NADH + Crotonyl-CoA + 2 Oxidizedferredoxin -> 2 NAD + Butyryl-CoA + 2 Reducedferredoxin in the cytosol. Butyryl-CoA dehydrogenase (Etf complex) (EC 1.3.1.109), encoded by BAABZL010000001_1_3646 or BAABZL010000001_1_3647 or BAABZL010000001_1_4185 or BAABZL010000001_1_4393 or BAABZL010000001_1_4394 or BAABZL010000001_1_558 or BAABZL010000001_1_559.
- Acetate + Butyryl-CoA <-> Acetyl-CoA + Butyrate in the cytosol. Butanoyl-CoA:acetate CoA-transferase (EC 2.8.3.8), encoded by BAABZL010000001_1_4039. KEGG R01179; MetaNetX MNXR106854.
- Acetyl-CoA + 4-Hydroxybutanoate -> Acetate + 4-Hydroxybutyryl-CoA in the cytosol. acetyl-CoA: 4-hydroxybutanoate CoA transferase (EC 2.8.3.-), encoded by BAABZL010000001_1_3652 or BAABZL010000001_1_4039. KEGG R05336; MetaNetX MNXR109494.